One subsystem of Path2Models BMID000000140864, a genome-scale metabolic model of Methylobacterium populi (strain ATCC BAA-705 / NCIMB 13946 / BJ001): 1 reaction and 3 genes.
The model assigns no subsystems; reactions are grouped by the KEGG pathway of their KEGG reaction, so a group may be only a fragment of its pathway. Arrows are two-way because the pipeline did not curate directions.

1. (1S,2R)-1-C-(indol-3-yl)glycerol 3-phosphate D-glyceraldehyde-3-phosphate-lyase, EC 4.1.2.8, 4.2.1.20
   indole + D-glyceraldehyde 3-phosphate <-> (1S,2R)-1-C-(indol-3-yl)glycerol 3-phosphate(2-)  (intracellular)
   Genes: trpA or MetaCyc_GHMI_202_MONOMER or MetaCyc_GHMI_5028_MONOMER

Subsystem: Benzoxazinoid biosynthesis